One subsystem of Bl_obeum_A2162 (cumbof/muODE), a genome-scale metabolic model of an organism or community that the file does not name: 6 reactions and 1 gene.

1. 4-hydroxybenzaldehyde:NAD+ oxidoreductase, EC 1.2.1.28
   H2O + NAD + p-Hydroxybenzaldehyde <-> 2 H+ + NADH + 4-Hydroxybenzoate  (cytosol)

2. Benzaldehyde:NAD+ oxidoreductase, EC 1.2.1.28
   H2O + NAD + Benzaldehyde <-> 2 H+ + NADH + Benzoate  (cytosol)

3. p-Methylbenzaldehyde:NADP+ oxidoreductase, EC 1.2.1.28
   H2O + NADP + p-Tolualdehyde <-> 2 H+ + NADPH + Toluate  (cytosol)
   Genes: NZ_DS483516_1_180

4. rxn03934, EC 1.2.1.28
   H2O + NADP + o-Tolualdehyde <-> 2 H+ + NADPH + o-Toluate  (cytosol)
   Genes: NZ_DS483516_1_180

5. rxn03935, EC 1.2.1.28
   H2O + NADP + m-Tolualdehyde <-> 2 H+ + NADPH + m-toluate  (cytosol)
   Genes: NZ_DS483516_1_180

6. 3-hydroxybenzaldehyde:NAD+ oxidoreductase, EC 1.2.1.28
   H2O + NAD + 3-Hydroxybenzaldehyde <-> 2 H+ + NADH + 3-Hydroxybenzoate  (cytosol)

Subsystem: toluene degradation to benzoate